Reactions with no subsystem in an organism or community that the file does not name
Subsystem of SRR9220717.asm1 (Gibbons-Lab/2021_microbiome_course_data), a genome-scale metabolic model of an organism or community that the file does not name. It holds 55 reactions and 49 genes.

- Nicotinamide adenine dinucleotide - reduced + Phenylacetaldehyde <-> Nicotinamide adenine dinucleotide + Phenylethyl alcohol in the cytosol. Aryl alcohol dehydrogenase, encoded by k141_25_16.
- Decanoyl-CoA (n-C10:0CoA) + Nicotinamide adenine dinucleotide -> Trans-Dec-2-enoyl-CoA + H+ + Nicotinamide adenine dinucleotide - reduced in the cytosol. Acyl-CoA dehydrogenase (decanoyl-CoA) (EC 1.3.99.3), encoded by k141_173_6.
- Dodecanoyl-CoA (n-C12:0CoA) + Nicotinamide adenine dinucleotide -> Trans-Dodec-2-enoyl-CoA + H+ + Nicotinamide adenine dinucleotide - reduced in the cytosol. Acyl-CoA dehydrogenase (dodecanoyl-CoA), encoded by k141_173_6.
- Citrate <-> Cis-Aconitate + H2O in the cytosol. Aconitase I, encoded by k141_193_142.
- Cis-Aconitate + H2O <-> Isocitrate in the cytosol. Aconitase II, encoded by k141_193_142.
- 3'-Phosphoadenylylselenate + Reduced thioredoxin -> 2 H+ + Adenosine 3',5'-bisphosphate + Selenite + Oxidized thioredoxin in the cytosol. Phosphoadenylyl selenate reductase  thioredoxin, encoded by k141_179_65 or k141_186_14 or k141_24_6.
- 5-amino-1-(5-phospho-D-ribosyl)imidazole + ATP + CO2 + H2O -> 5-Carboxyamino-1-(5-phospho-D-ribosyl)imidazole + ADP + 2 H+ + Phosphate in the cytosol. Phosphoribosylaminoimidazole carboxylase, encoded by k141_148_11.
- 5-Carboxyamino-1-(5-phospho-D-ribosyl)imidazole -> 5-amino-1-(5-phospho-D-ribosyl)imidazole-4-carboxylate in the cytosol. Phosphoribosylaminoimidazole carboxymutase, encoded by k141_148_12.
- Chorismate + Ammonia -> Anthranilate + H2O + Pyruvate in the cytosol. Anthranilate synthase (NH3), encoded by k141_30_11 and k141_48_191.
- 2 H+ + Pyruvate + Thiamine diphosphate -> 2-(alpha-Hydroxyethyl)thiamine diphosphate + CO2 in the cytosol. Pyruvate acetaldehydetransferase (decarboxylating), encoded by k141_136_24 and k141_179_76 and k141_193_105.
- 2-(alpha-Hydroxyethyl)thiamine diphosphate + 2-Oxobutanoate -> (S)-2-Aceto-2-hydroxybutanoate + H+ + Thiamine diphosphate in the cytosol. 2-aceto-2-hydroxybutanoate synthase, encoded by k141_136_24 and k141_179_76 and k141_193_105.
- 2-(alpha-Hydroxyethyl)thiamine diphosphate <-> Acetaldehyde + Thiamine diphosphate in the cytosol. PDC, no gene assigned.
- 0.000223 10-Formyltetrahydrofolate + 0.513689 L-Alanine + 0.000223 S-Adenosyl-L-methionine + 0.295792 L-Arginine + 0.241055 L-Asparagine + 0.241055 L-Aspartate + 54.1248 ATP + 0.005205 Calcium + 0.005205 Chloride + 0.000576 Coenzyme A + 0.0001 Co2+ + 0.133508 CTP + 0.000709 Copper + 0.09158 L-Cysteine + 0.026166 DATP + 0.027017 DCTP + 0.027017 DGTP + 0.026166 DTTP + 0.000223 Flavin adenine dinucleotide oxidized + 0.006715 Fe2+ + 0.007808 Iron (Fe3+) + 0.26316 L-Glutamine + 0.26316 L-Glutamate + 0.612638 Glycine + 0.215096 GTP + 48.6015 H2O + 0.094738 L-Histidine + 0.290529 L-Isoleucine + 0.195193 Potassium + 0.450531 L-Leucine + 0.343161 L-Lysine + 0.153686 L-Methionine + 0.008675 Magnesium + 0.000223 5,10-Methylenetetrahydrofolate + 0.000691 Manganese + 0.0001 Menaquinol 8 + 0.001831 Nicotinamide adenine dinucleotide + 0.000447 Nicotinamide adenine dinucleotide phosphate + 0.185265 L-Phenylalanine + 0.221055 L-Proline + 0.000223 Pyridoxal 5'-phosphate + 0.000223 Riboflavin C17H20N4O6 + 0.215792 L-Serine + 0.004338 Sulfate + 0.000223 5,6,7,8-Tetrahydrofolate + 0.000223 Thiamine diphosphate + 0.253687 L-Threonine + 0.056843 L-Tryptophan + 0.137896 L-Tyrosine + 0.1 Undecaprenyl-diphospho-N-acetylmuramoyl-(N-acetylglucosamine)-L-ala-D-glu-meso-2,6-diaminopimeloyl-D-ala-D-ala + 0.144104 UTP + 0.423162 L-Valine + 0.000341 Zinc -> 53.95 ADP + 53.95 H+ + 53.9457 Phosphate + 0.773903 Diphosphate in the cytosol. Biomass reaction, no gene assigned.
- 2-(alpha-Hydroxyethyl)thiamine diphosphate + Pyruvate -> (S)-2-Acetolactate + H+ + Thiamine diphosphate in the cytosol. Acetolactate synthase, encoded by k141_136_24 and k141_179_76 and k141_193_105.
- 2 H+ + Nicotinamide adenine dinucleotide - reduced + Ammonia + Pyruvate -> L-Alanine + H2O + Nicotinamide adenine dinucleotide in the cytosol. L-alanine dehydrogenase, encoded by k141_16_9.
- L-Asparagine + H2O -> L-Aspartate + H+ + Ammonia in the cytosol. L-asparaginase, encoded by k141_217_27.
- L-Aspartate + H2O + O2 -> Hydrogen peroxide + H+ + Ammonia + Oxaloacetate in the cytosol. L-aspartate oxidase (deaminating; oxaloacetate), encoded by k141_0_126.
- 2 Hydrogen peroxide -> 2 H2O + O2 in the periplasm. Catalase  periplasm, encoded by k141_215_121.
- ATP + CO2 + Ammonia -> ADP + Carbamoyl phosphate + H+ in the cytosol. Carbamate kinase, encoded by k141_148_10.
- ATP + Ammonia + UTP -> ADP + CTP + H+ + Phosphate in the cytosol. CTP synthase (NH3), encoded by k141_141_216.
- Cyanate + 2 H+ + Bicarbonate -> 2 CO2 + Ammonia in the cytosol. Cyanate aminohydrolase, encoded by k141_190_147.
- Dihydromonapterin + H+ + Nicotinamide adenine dinucleotide - reduced -> Nicotinamide adenine dinucleotide + Tetrahydromonapterin in the cytosol. Dihydromonapterin reductase, encoded by k141_187_6.
- 2 5 Diamino 6 hydroxy 4 5 phosphoribosylamino pyrimidine + H2O -> 5-Amino-6-(5'-phosphoribosylamino)uracil + Ammonia in the cytosol. Diaminohydroxyphosphoribosylaminopyrimidine deaminase, encoded by k141_190_80.
- N2-Formyl-N1-(5-phospho-D-ribosyl)glycinamide + 2 H+ + 5,6,7,8-Tetrahydrofolate -> N1-(5-Phospho-D-ribosyl)glycinamide + H2O + 5,10-Methenyltetrahydrofolate in the cytosol. FGFT, encoded by k141_102_8 or k141_215_241.
- Flavodoxin (oxidized) - obsolete + H+ + Nicotinamide adenine dinucleotide phosphate - reduced -> Flavodoxin (reduced) - obsolete + Nicotinamide adenine dinucleotide phosphate in the cytosol. Flavodoxin reductase (NADPH) (EC 1.19.1.1), encoded by (k141_141_90 and k141_172_91) or (k141_172_91 and k141_212_61).
- H+ + Bicarbonate <-> Carbonic acid in the cytosol. Carboxylic acid dissociation, spontaneous (no gene).
- L-Histidinol + Nicotinamide adenine dinucleotide -> 2 H+ + L-Histidinal + Nicotinamide adenine dinucleotide - reduced in the cytosol. Histidinol dehydrogenase, encoded by k141_103_19.
- H2O + L-Histidinal + Nicotinamide adenine dinucleotide -> H+ + L-Histidine + Nicotinamide adenine dinucleotide - reduced in the cytosol. Histidinal dehydrogenase, encoded by k141_103_19.
- H2O + 4 Porphobilinogen -> 4 H+ + Hydroxymethylbilane + 4 Ammonia in the cytosol. Hydroxymethylbilane synthase, encoded by k141_179_45.
- H+ + L-Malate -> CO2 + L-Lactate in the cytosol. Malolactic enzyme, encoded by k141_25_15.
- 2-C-methyl-D-erythritol 2,4-cyclodiphosphate + 2 Reduced ferredoxin + H+ -> 2 Oxidized ferredoxin + 1-hydroxy-2-methyl-2-(E)-butenyl 4-diphosphate + H2O in the cytosol. 2C-methyl-D-erythritol 2,4 cyclodiphosphate dehydratase (FRDX), encoded by k141_0_67.
- Hydrogen peroxide + H+ + Nicotinamide adenine dinucleotide - reduced -> 2 H2O + Nicotinamide adenine dinucleotide in the cytosol. NADH peroxidase (EC 1.11.1.1), encoded by k141_141_289 or (k141_212_126 and k141_212_127).
- H+ + Nicotinamide adenine dinucleotide - reduced + O2 -> Hydrogen peroxide + Nicotinamide adenine dinucleotide in the cytosol. NADH oxidase (EC 1.6.3.1, 1.6.3.3), encoded by k141_141_289 or k141_212_126.
- H2O + Phosphonate -> Hydrogen + Phosphate in the periplasm. Phosphonate hydrogenase (periplasm), encoded by k141_190_111.
- Farnesyl diphosphate + 4 Isopentenyl diphosphate -> All-trans-Heptaprenyl diphosphate + 4 Diphosphate in the cytosol. Prenyl transferase, encoded by k141_195_170.
- L-Threonine -> 2-Oxobutanoate + H+ + Ammonia in the cytosol. L-threonine deaminase, encoded by k141_179_72.
- GTP + Thymidine -> DTMP + GDP + H+ in the cytosol. Thymidine kinase GTPThymidine, encoded by k141_137_7.
- C'-(3-Indolyl)-glycerol 3-phosphate -> Glyceraldehyde 3-phosphate + Indole in the cytosol. Tryptophan synthase, encoded by k141_30_7 and k141_30_8.
- Indole + L-Serine <-> H2O + L-Tryptophan in the cytosol. Tryptophan synthase, encoded by k141_30_7 and k141_30_8.
- Indolepyruvate + L-Phenylalanine <-> Phenylpyruvate + L-Tryptophan in the cytosol. Aromatic amino acid aminotransferase phenylalanine, encoded by k141_212_132.
- 4-Methyl-2-oxopentanoate + L-Phenylalanine <-> L-Leucine + Phenylpyruvate in the cytosol. Aromatic amino acid aminotransferase phenylalanine, encoded by k141_212_132.
- 4-Methyl-2-oxopentanoate + L-Tryptophan <-> Indolepyruvate + L-Leucine in the cytosol. Aromatic amino acid aminotransferase tryptophan, encoded by k141_212_132.
- (S)-3-Methyl-2-oxopentanoate + L-Tryptophan <-> L-Isoleucine + Indolepyruvate in the cytosol. Aromatic amino acid aminotransferase tryptophan, encoded by k141_212_132.
- (S)-3-Methyl-2-oxopentanoate + L-Phenylalanine <-> L-Isoleucine + Phenylpyruvate in the cytosol. Aromatic amino acid aminotransferase phenylalanine, encoded by k141_212_132.
- (S)-3-Methyl-2-oxopentanoate + L-Tyrosine <-> 3-(4-Hydroxyphenyl)pyruvate + L-Isoleucine in the cytosol. Aromatic amino acid aminotransferase tyrosine, encoded by k141_212_132.
- 4-Methyl-2-oxopentanoate + L-Tyrosine <-> 3-(4-Hydroxyphenyl)pyruvate + L-Leucine in the cytosol. Aromatic amino acid aminotransferase tyrosine, encoded by k141_212_132.
- Phenylpyruvate + L-Tyrosine <-> 3-(4-Hydroxyphenyl)pyruvate + L-Phenylalanine in the cytosol. Aromatic amino acid aminotransferase tyrosine, encoded by k141_212_132.
- Indolepyruvate + L-Tyrosine <-> 3-(4-Hydroxyphenyl)pyruvate + L-Tryptophan in the cytosol. Aromatic amino acid aminotransferase tyrosine, encoded by k141_212_132.
- 3'-Phosphoadenylylselenate + Glutaredoxin (reduced) -> Glutaredoxin (oxidized) + 2 H+ + Adenosine 3',5'-bisphosphate + Selenite in the cytosol. Phosphoadenylyl selenate reductase  glutaredoxin, encoded by k141_121_44.
- Glutaredoxin (oxidized) + 2 Reduced glutathione -> Glutaredoxin (reduced) + Oxidized glutathione in the cytosol. Glutaredoxin reductase (EC 1.8.4.2), encoded by k141_121_44 or k141_142_22 or k141_215_44 or k141_217_50.
- ATP + L-Glutamate + Ammonia -> ADP + L-Glutamine + Phosphate in the cytosol. Glutamine synthetase, encoded by k141_192_4.
- L-Glutamine + H2O -> L-Glutamate + H+ + Ammonia in the cytosol. Glutaminase, encoded by k141_126_23.
- ATP + L-Glutamate + TRNA (Glu) -> AMP + L-Glutamyl-tRNA(Glu) + Diphosphate in the cytosol. Glutamyl tRNA synthetase, encoded by k141_136_1.
- Glyoxylate + 2 H+ + Nicotinamide adenine dinucleotide - reduced + Ammonia -> Glycine + H2O + Nicotinamide adenine dinucleotide in the cytosol. Glycine oxidoreductase (NADH), encoded by k141_16_9.
- Glycine + H2O + O2 -> Glyoxylate + Hydrogen peroxide + H+ + Ammonia in the cytosol. Glycine oxidase, encoded by k141_178_17.

Genes: k141_25_16, k141_136_24, k141_179_76, k141_193_105, k141_173_6, k141_193_142, k141_179_65, k141_186_14, k141_24_6, k141_121_44, k141_148_11, k141_148_12, k141_16_9, k141_30_11, k141_48_191, k141_217_27, k141_0_126, k141_215_121, k141_148_10, k141_141_216, k141_190_147, k141_187_6, k141_190_80, k141_102_8, k141_215_241, k141_141_90, k141_172_91, k141_212_61, k141_192_4, k141_126_23, k141_136_1, k141_178_17, k141_142_22, k141_215_44, k141_217_50, k141_103_19, k141_179_45, k141_25_15, k141_0_67, k141_141_289, k141_212_126, k141_212_127, k141_190_111, k141_195_170, k141_179_72, k141_137_7, k141_30_7, k141_30_8, k141_212_132